Cardiolipin Biosynthesis CL(i-15:0/i-19:0/24:0/24:0) (SMP0578150)

Organism: Bos taurus
Category: Metabolite Pathway / Metabolic
Propagated by homology from SMP0475167

Description
Cardiolipin (CL) is an important component of the inner mitochondrial membrane where it constitutes about 20% of the total lipid composition. It is essential for the optimal function of numerous enzymes that are involved in mitochondrial energy metabolism (Wikipedia). Cardiolipin biosynthesis occurs mainly in the mitochondria, but there also exists an alternative synthesis route for CDP-diacylglycerol that takes place in the endoplasmic reticulum. This second route may supplement this pathway. All membrane-localized enzymes are coloured dark green in the image. First, dihydroxyacetone phosphate (or glycerone phosphate) from glycolysis is used by the cytosolic enzyme glycerol-3-phosphate dehydrogenase [NAD(+)] to synthesize sn-glycerol 3-phosphate. Second, the mitochondrial outer membrane enzyme glycerol-3-phosphate acyltransferase esterifies an acyl-group to the sn-1 position of sn-glycerol 3-phosphate to form 1-acyl-sn-glycerol 3-phosphate (lysophosphatidic acid or LPA). Third, the enzyme 1-acyl-sn-glycerol-3-phosphate acyltransferase converts LPA into phosphatidic acid (PA or 1,2-diacyl-sn-glycerol 3-phosphate) by esterifying an acyl-group to the sn-2 position of the glycerol backbone. PA is then transferred to the inner mitochondrial membrane to continue cardiolipin synthesis. Fourth, magnesium-dependent phosphatidate cytidylyltransferase catalyzes the conversion of PA into CDP-diacylglycerol. Fifth, CDP-diacylglycerol--glycerol-3-phosphate 3-phosphatidyltransferase synthesizes phosphatidylglycerophosphate (PGP). Sixth, phosphatidylglycerophosphatase and protein-tyrosine phosphatase dephosphorylates PGP to form phosphatidylglycerol (PG). Last, cardiolipin synthase catalyzes the synthesis of cardiolipin by transferring a phosphatidyl group from a second CDP-diacylglycerol to PG. It requires a divalent metal cation cofactor.

Reactions among these elements
1. Dihydroxyacetone phosphate + NADH => Glycerol 3-phosphate + NAD; catalysed by Glycerol-3-phosphate dehydrogenase [NAD(+)], cytoplasmic (GPD1)
2. Isopentadecanoyl-CoA + Glycerol 3-phosphate => Coenzyme A + LysoPA(i-15:0/0:0); catalysed by Glycerol-3-phosphate acyltransferase

Proteins
Glycerol-3-phosphate dehydrogenase [NAD(+)], cytoplasmic (GPD1, Q5EA88); Glycerol-3-phosphate dehydrogenase [NAD(+)], cytoplasmic (GPD1, Q2HJE6); Phosphatidate cytidylyltransferase 2 (CDS2, A0JNC1); CDP-diacylglycerol--glycerol-3-phosphate 3-phosphatidyltransferase, mitochondrial (PGS1, Q2KJ28); Glycerol-3-phosphate acyltransferase; 1-Acyl-sn-glycerol-3-phosphate acyltransferase epsilon; Phosphatidylglycerophosphatase and protein-tyrosine phosphatase 1; Cardiolipin synthase

Genes in the diagram
GPAM, AGPAT4, PTPMT1, CRLS1

Metabolites
CDP-DG(24:0/24:0); CDP-DG(i-15:0/i-19:0); Coenzyme A; Cytidine monophosphate; Cytidine triphosphate; Dihydroxyacetone phosphate; Glycerol 3-phosphate; Hydrogen Ion; Isononadecanoyl-CoA; Isopentadecanoyl-CoA; LysoPA(i-15:0/0:0); NAD; NADH; PG(16:0/16:0); Phosphate; Pyrophosphate; Water

References
PMID 16305752, PMID 16276094, PMID 19393038